ecoli_k12-draft (kshitijtandon/fisabio-gapseq-workshop): 2-oxoglutarate decarboxylation to succinyl-CoA
Organism: an organism or community that the file does not name
13 reactions and 8 genes.

- Pyruvate + NAD + CoA => CO2 + NADH + Acetyl-CoA in the cytosol. pyruvate:NAD+ 2-oxidoreductase (CoA-acetylating) (EC 1.2.4.1), encoded by NP_414656.1 or NP_414657.1 or NP_414658.1 or NP_414838.2 or NP_415255.1.
- NAD + Glycine + Tetrahydrofolate => CO2 + NH3 + NADH + 5-10-Methylenetetrahydrofolate in the cytosol. glycine synthase (EC 1.4.4.2), encoded by NP_417379.1 or NP_414658.1 or NP_414838.2 or NP_417381.1.
- NAD + Dihydrolipoamide <=> H+ + NADH + Lipoamide in the cytosol. Dihydrolipoamide:NAD+ oxidoreductase (EC 1.8.1.4, 1.6.4.3), encoded by NP_414658.1 or NP_414838.2.
- H+ + 2-Oxoglutarate + Lipoamide => CO2 + S-Succinyldihydrolipoamide in the cytosol. 2-oxoglutarate:[dihydrolipoyllysine-residue succinyltransferase]-lipoyllysine 2-oxidoreductase (decarboxylating, acceptor-succinylating) (EC 1.2.4.2), encoded by NP_415254.1.
- Succinyl-CoA + Dihydrolipoamide <=> CoA + S-Succinyldihydrolipoamide in the cytosol. succinyl-CoA:enzyme N6-(dihydrolipoyl)lysine S-succinyltransferase (EC 2.3.1.61), encoded by NP_415255.1.
- 3-Carboxy-1-hydroxypropyl-ThPP + Lipoamide <=> TPP + S-Succinyldihydrolipoamide in the cytosol. 3-Carboxy-1-hydroxypropyl-ThPP:lipoamde (EC 1.2.4.2), encoded by NP_415254.1.
- H+ + TPP + 2-Oxoglutarate => CO2 + 3-Carboxy-1-hydroxypropyl-ThPP in the cytosol. 2-Oxoglutarate:Thiamin diphosphate 2-oxidoreductase(decarboxylating (EC 1.2.4.2), encoded by NP_415254.1.
- H+ + Lipoamide + 2-Oxoadipate => CO2 + S-Glutaryldihydrolipoamide in the cytosol. 2-Oxoadipate:lipoamde 2-oxidoreductase(decarboxylating and (EC 1.2.4.2), encoded by NP_415254.1.
- Dihydrolipoamide + Glutaryl-CoA <=> H+ + CoA + S-Glutaryldihydrolipoamide in the cytosol. Glutaryl-CoA:dihydrolipoamide S-succinyltransferase (EC 2.3.1.61), encoded by NP_415255.1.
- H+ + NAD + CoA + 2-Oxoadipate => CO2 + NADH + Glutaryl-CoA in the cytosol. 2-oxoadipate dehydrogenase complex (EC 1.2.4.2), encoded by NP_415254.1 or NP_414658.1 or NP_414838.2 or NP_415255.1.
- NAD + Dihydrolipolprotein <=> H+ + NADH + Lipoylprotein in the cytosol. dihydrolipoylprotein:NAD+ oxidoreductase (EC 1.8.1.4, 1.6.4.3), encoded by NP_414658.1 or NP_414838.2.
- NAD + 2-Oxoglutarate + CoA => CO2 + NADH + Succinyl-CoA in the cytosol. 2-Oxoglutarate dehydrogenase complex (EC 1.2.4.2), encoded by NP_415254.1 or NP_414658.1 or NP_414838.2 or NP_415255.1.
- NAD + Dihydrolipoamide-E <=> H+ + NADH + Enzyme N6-(lipoyl)lysine in the cytosol. enzyme N6-(dihydrolipoyl)lysine:NAD+ oxidoreductase (EC 1.8.1.4, 1.6.4.3), encoded by NP_414658.1 or NP_414838.2.

Genes: NP_414656.1, NP_414657.1, NP_414658.1, NP_414838.2, NP_415255.1, NP_415254.1, NP_417379.1, NP_417381.1